Model Exported from COBRA Toolbox (emilpaulitz/PCM): MetaCyc:gluconeogenesis I
Organism: an organism or community that the file does not name
29 reactions and 14 genes.

1. ATP:pyruvate,water phosphotransferase, EC 2.7.9.2
   H2O, water + Adenosine 5-triphosphate + Pyruvate + 0.447453 prot_standard -> Adenosine 5-monophosphate + Orthophosphate + Phosphoenolpyruvate + 2 H+, proton  (chloroplast)
   Note: Evidence and GPR from Uniprot or BRENDA

2. 2-phospho-D-glycerate hydro-lyase (phosphoenolpyruvate-forming) (reversible), EC 4.2.1.11
   H2O, water + Phosphoenolpyruvate + 0.34968 prot_G00121 -> 2-Phosphoglycerate  (chloroplast)
   Genes: ATZin9_1G65890

3. 2-phospho-D-glycerate hydro-lyase (phosphoenolpyruvate-forming), EC 4.2.1.11
   2-Phosphoglycerate + 0.0517983 prot_G00121 -> H2O, water + Phosphoenolpyruvate  (chloroplast)
   Genes: ATZin9_1G65890

4. D-Fructose-1,6-bisphosphate 1-phosphohydrolase, EC 3.1.3.11
   H2O, water + Fructose 1,6-bisphosphate + 4.18011 prot_G00695 -> Orthophosphate + 2 H+, proton + D-Fructose 6-phosphate  (chloroplast)
   Genes: ATZin9_3G49350

5. (S)-malate:NAD+ oxidoreductase (reversible), EC 1.1.1.37
   NADH + Oxaloacetate + H+, proton + 0.0021426 prot_G00785 -> Malate + NAD+  (chloroplast)
   Genes: ATZin9_3G43100

6. (S)-malate:NAD+ oxidoreductase (decarboxylating), EC 1.1.1.38, 1.1.1.39
   Malate + NAD+ + 0.447453 prot_standard -> NADH + Pyruvate + CO2, carbon dioxide  (chloroplast)
   Note: Imported from aragem model, gpr from Uniprot

7. (S)-malate:NAD+ oxidoreductase, EC 1.1.1.37
   Malate + NAD+ + 0.00206286 prot_G00785 -> NADH + Oxaloacetate + H+, proton  (chloroplast)
   Genes: ATZin9_3G43100

8. D-glyceraldehyde-3-phosphate:NAD+ oxidoreductase (phosphorylating) (reversible), EC 1.2.1.12, 1.2.1.59
   NADH + H+, proton + 3-Phospho-D-glyceroyl phosphate + 0.140667 prot_G00014 -> Orthophosphate + Glyceraldehyde 3-phosphate + NAD+  (chloroplast)
   Genes: ATZin9_1G25000

9. D-glyceraldehyde-3-phosphate aldose-ketose-isomerase, EC 5.3.1.1
   Glyceraldehyde 3-phosphate + 0.00227774 prot_G00586 -> glycerone phosphate  (chloroplast)
   Genes: ATZin9_2G22250

10. D-glyceraldehyde-3-phosphate aldose-ketose-isomerase (reversible), EC 5.3.1.1
   glycerone phosphate + 0.00711163 prot_G00586 -> Glyceraldehyde 3-phosphate  (chloroplast)
   Genes: ATZin9_2G22250

11. D-glyceraldehyde-3-phosphate:NAD+ oxidoreductase (phosphorylating), EC 1.2.1.12, 1.2.1.59
   Orthophosphate + Glyceraldehyde 3-phosphate + NAD+ + 0.0862292 prot_G00014 -> NADH + H+, proton + 3-Phospho-D-glyceroyl phosphate  (chloroplast)
   Genes: ATZin9_1G25000

12. D-glyceraldehyde-3-phosphate:NAD+ oxidoreductase (phosphorylating) (reversible), EC 1.2.1.12, 1.2.1.59
   NADH + H+, proton + 3-Phospho-D-glyceroyl phosphate + 0.140475 prot_G00161 -> Orthophosphate + Glyceraldehyde 3-phosphate + NAD+  (chloroplast)
   Genes: ATZin9_1G71100

13. D-glyceraldehyde-3-phosphate:NAD+ oxidoreductase (phosphorylating), EC 1.2.1.12, 1.2.1.59
   Orthophosphate + Glyceraldehyde 3-phosphate + NAD+ + 0.0861111 prot_G00161 -> NADH + H+, proton + 3-Phospho-D-glyceroyl phosphate  (chloroplast)
   Genes: ATZin9_1G71100

14. D-fructose-1,6-bisphosphate D-glyceraldehyde-3-phosphate-lyase (glycerone-phosphate-forming) (reversible), EC 4.1.2.13
   4 H+, proton + glycerone phosphate + Glyceraldehyde 3-phosphate + 1.22417 prot_G00505 -> Fructose 1,6-bisphosphate  (chloroplast)
   Genes: ATZin9_2G11410

15. D-fructose-1,6-bisphosphate D-glyceraldehyde-3-phosphate-lyase (glycerone-phosphate-forming), EC 4.1.2.13
   Fructose 1,6-bisphosphate + 0.151835 prot_G00505 -> 4 H+, proton + glycerone phosphate + Glyceraldehyde 3-phosphate  (chloroplast)
   Genes: ATZin9_2G11410

16. D-fructose-1,6-bisphosphate D-glyceraldehyde-3-phosphate-lyase (glycerone-phosphate-forming) (reversible), EC 4.1.2.13
   4 H+, proton + glycerone phosphate + Glyceraldehyde 3-phosphate + 1.24014 prot_G00524 -> Fructose 1,6-bisphosphate  (chloroplast)
   Genes: ATZin9_2G22430

17. D-fructose-1,6-bisphosphate D-glyceraldehyde-3-phosphate-lyase (glycerone-phosphate-forming), EC 4.1.2.13
   Fructose 1,6-bisphosphate + 0.153816 prot_G00524 -> 4 H+, proton + glycerone phosphate + Glyceraldehyde 3-phosphate  (chloroplast)
   Genes: ATZin9_2G22430

18. D-fructose-1,6-bisphosphate D-glyceraldehyde-3-phosphate-lyase (glycerone-phosphate-forming) (reversible), EC 4.1.2.13
   4 H+, proton + glycerone phosphate + Glyceraldehyde 3-phosphate + 1.24323 prot_G00981 -> Fructose 1,6-bisphosphate  (chloroplast)
   Genes: ATZin9_4G46240

19. D-fructose-1,6-bisphosphate D-glyceraldehyde-3-phosphate-lyase (glycerone-phosphate-forming), EC 4.1.2.13
   Fructose 1,6-bisphosphate + 0.154199 prot_G00981 -> 4 H+, proton + glycerone phosphate + Glyceraldehyde 3-phosphate  (chloroplast)
   Genes: ATZin9_4G46240

20. ATP:3-phospho-D-glycerate 1-phosphotransferase (reversible), EC 2.7.2.3
   Adenosine 5-diphosphate + 3-Phospho-D-glyceroyl phosphate + 0.00436121 prot_G00257 -> Adenosine 5-triphosphate + 3-Phosphoglycerate  (chloroplast)
   Genes: ATZin9_1G50370

21. ATP:3-phospho-D-glycerate 1-phosphotransferase, EC 2.7.2.3
   Adenosine 5-triphosphate + 3-Phosphoglycerate + 0.135573 prot_G00257 -> Adenosine 5-diphosphate + 3-Phospho-D-glyceroyl phosphate  (chloroplast)
   Genes: ATZin9_1G50370

22. ATP:3-phospho-D-glycerate 1-phosphotransferase (reversible), EC 2.7.2.3
   Adenosine 5-diphosphate + 3-Phospho-D-glyceroyl phosphate + 0.00436638 prot_G00778 -> Adenosine 5-triphosphate + 3-Phosphoglycerate  (chloroplast)
   Genes: ATZin9_3G21600

23. ATP:3-phospho-D-glycerate 1-phosphotransferase, EC 2.7.2.3
   Adenosine 5-triphosphate + 3-Phosphoglycerate + 0.135734 prot_G00778 -> Adenosine 5-diphosphate + 3-Phospho-D-glyceroyl phosphate  (chloroplast)
   Genes: ATZin9_3G21600

24. D-phosphoglycerate 2,3-phosphomutase (reversible), EC 5.4.2.11, 5.4.2.12
   3-Phosphoglycerate + 0.0163716 prot_G00215 -> 2-Phosphoglycerate  (chloroplast)
   Genes: ATZin9_1G30470

25. D-phosphoglycerate 2,3-phosphomutase, EC 5.4.2.11, 5.4.2.12
   2-Phosphoglycerate + 0.00271155 prot_G00215 -> 3-Phosphoglycerate  (chloroplast)
   Genes: ATZin9_1G30470

26. D-phosphoglycerate 2,3-phosphomutase (reversible), EC 5.4.2.11, 5.4.2.12
   3-Phosphoglycerate + 0.016358 prot_G00272 -> 2-Phosphoglycerate  (chloroplast)
   Genes: ATZin9_1G69670

27. D-phosphoglycerate 2,3-phosphomutase, EC 5.4.2.11, 5.4.2.12
   2-Phosphoglycerate + 0.00270929 prot_G00272 -> 3-Phosphoglycerate  (chloroplast)
   Genes: ATZin9_1G69670

28. alpha-D-Glucose 6-phosphate ketol-isomerase (reversible), EC 5.3.1.9
   D-Fructose 6-phosphate + 0.0239154 prot_G01050 -> alpha-D-Glucose 6-phosphate  (chloroplast)
   Genes: ATZin9_4G32030

29. alpha-D-Glucose 6-phosphate ketol-isomerase, EC 5.3.1.9
   alpha-D-Glucose 6-phosphate + 0.00466817 prot_G01050 -> D-Fructose 6-phosphate  (chloroplast)
   Genes: ATZin9_4G32030